Phosphate and sulfur in an organism or community that the file does not name
Subsystem of lane122s000519_bin.2.s (franciscozorrilla/soil_auxo), a genome-scale metabolic model of an organism or community that the file does not name. It holds 3 reactions and 2 genes.
The model file names no subsystems; reactions are grouped by the subsystem or pathway that their identifiers have in BiGG, VMH, KEGG or MetaCyc, so a group may be only a fragment of its pathway.

- Flavin mononucleotide reduced C17H21N4O9P + Hexanesulfonate + O2 → FMN C17H19N4O9P + H2O + H+ + Hexanal + Sulfite in the cytosol. FMN dependent monooxygenase  hexanesulfonate, no gene assigned. MetaNetX MNXR99490.
- 3 H2O + Hydrogen sulfide + 3 NADP+ ⇌ 5 H+ + 3 NADPH + Sulfite in the cytosol. Sulfite reductase  NADPH2 (EC 1.8.1.2), encoded by NODE_14_length_43689_cov_64_144547_14 or NODE_14_length_43689_cov_64_144547_15. Rhea 13801, 13802; KEGG R00858; MetaNetX MNXR104650.
- Flavin mononucleotide reduced C17H21N4O9P + O2 + Taurine → Aminoacetaldehyde C2H5NO + FMN C17H19N4O9P + H2O + H+ + Sulfite in the cytosol. FMN dependent monooxygenase  taurine, no gene assigned. MetaNetX MNXR99492.

Genes: NODE_14_length_43689_cov_64_144547_14, NODE_14_length_43689_cov_64_144547_15